Novobiocin biosynthesis - Bacillus cereus AH187
KEGG pathway bcr00401
Organism: Bacillus cereus AH187 (Prokaryotes > Bacteria > Bacilli > Bacillus)
Projected from a reference pathway through KEGG orthologs, so not all of it need apply to this organism.
Only part of this genome's gene assignments is listed here.
Class: Metabolism > Biosynthesis of other secondary metabolites

## Reactions
L-Tyrosine <=> 3-(4-Hydroxyphenyl)pyruvate. L-Tyrosine + 2-Oxoglutarate <=> 3-(4-Hydroxyphenyl)pyruvate + L-Glutamate (R00734, EC 2.6.1.1, 2.6.1.9). Catalysed by aspartate aminotransferase: aspB (BCAH187_A1712); histidinol-phosphate aminotransferase: hisC1 (BCAH187_A1681), hisC2 (BCAH187_A3002).
Prephenate => 3-(4-Hydroxyphenyl)pyruvate. Prephenate + NAD+ <=> 3-(4-Hydroxyphenyl)pyruvate + CO2 + NADH + H+ (R01728, EC 1.3.1.12). Catalysed by prephenate dehydrogenase: tyrA (BCAH187_A3001).
